A KEGG organism pathway
Organism: Mycobacterium tuberculosis variant bovis BCG Mexico (Prokaryotes > Bacteria > Actinomycetota > Mycobacterium)
Derived from the reference map by orthology, which does not show that the pathway is active here.

Reaction sequence 1
1) Acetyl-CoA => Malonyl-CoA. ATP + Acetyl-CoA + HCO3- <=> ADP + Orthophosphate + Malonyl-CoA (R00742, EC 6.4.1.2). Catalysed by acetyl-CoA/propionyl-CoA/long-chain acyl-CoA carboxylase, biotin carboxylase, biotin carboxyl carrier protein: accA3 (BCGMEX_3312); acetyl-CoA/propionyl-CoA carboxylase carboxyl transferase subunit: accD6 (BCGMEX_2252).
2) Malonyl-CoA + Acyl-carrier protein => Malonyl-[acyl-carrier protein]. Malonyl-CoA + Acyl-carrier protein <=> CoA + Malonyl-[acyl-carrier protein] (R01626, EC 2.3.1.39, 2.3.1.-). Catalysed by [acyl-carrier-protein] S-malonyltransferase: fabD2 (BCGMEX_0669), fabD (BCGMEX_2248); fatty acid synthase, bacteria type: fas (BCGMEX_2537c).
3) Long-chain acyl-CoA + Malonyl-[acyl-carrier protein] => Long-chain 3-oxoacyl-[acyl-carrier protein]. Long-chain acyl-CoA + Malonyl-[acyl-carrier protein] <=> Long-chain 3-oxoacyl-[acyl-carrier protein] + CoA + CO2 (R13257, EC 2.3.1.301). Catalysed by mycobacterial beta-ketoacyl-[acyl-carrier protein] synthase III: fabH (BCGMEX_0548c).
4) From the product of step 2: Long-chain acyl-[acyl-carrier protein] + Malonyl-[acyl-carrier protein] => Long-chain 3-oxoacyl-[acyl-carrier protein]. Long-chain acyl-[acyl-carrier protein] + Malonyl-[acyl-carrier protein] <=> Long-chain 3-oxoacyl-[acyl-carrier protein] + CO2 + Acyl-carrier protein (R13258, EC 2.3.1.293). Catalysed by meromycolic acid 3-oxoacyl-[acyl-carrier protein] synthase I: kasA (BCGMEX_2250).
5) Long-chain 3-oxoacyl-[acyl-carrier protein] => Long-chain (3R)-3-hydroxyacyl-[acyl-carrier protein]. Long-chain (3R)-3-hydroxyacyl-[acyl-carrier protein] + NADP+ <=> Long-chain 3-oxoacyl-[acyl-carrier protein] + NADPH + H+ (R13259, EC 1.1.1.-). Catalysed by meromycolic acid 3-oxoacyl-[acyl-carrier protein] reductase: fabG1 (BCGMEX_1517).
6) Long-chain (3R)-3-hydroxyacyl-[acyl-carrier protein] => Long-chain trans-2-enoyl-[acyl-carrier protein]. Long-chain (3R)-3-hydroxyacyl-[acyl-carrier protein] <=> Long-chain trans-2-enoyl-[acyl-carrier protein] + H2O (R13260, EC 4.2.1.-). Catalysed by meromycolic acid (3R)-3-hydroxyacyl-[acyl-carrier protein] dehydratase HadA: BCGMEX_0655; meromycolic acid (3R)-3-hydroxyacyl-[acyl-carrier protein] dehydratase HadB: BCGMEX_0656.
7) Long-chain trans-2-enoyl-[acyl-carrier protein] => Long-chain acyl-[acyl-carrier protein]. Long-chain acyl-[acyl-carrier protein] + NAD+ <=> Long-chain trans-2-enoyl-[acyl-carrier protein] + NADH + H+ (R13261, EC 1.3.1.118). Catalysed by meromycolic acid enoyl-[acyl-carrier protein] reductase: inhA (BCGMEX_1518).
8) From the product of step 2: Very-long-chain acyl-[acyl-carrier protein] + Malonyl-[acyl-carrier protein] => Very-long-chain 3-oxoacyl-[acyl-carrier protein]. Very-long-chain acyl-[acyl-carrier protein] + Malonyl-[acyl-carrier protein] <=> Very-long-chain 3-oxoacyl-[acyl-carrier protein] + CO2 + Acyl-carrier protein (R13262, EC 2.3.1.293). Catalysed by meromycolic acid 3-oxoacyl-[acyl-carrier protein] synthase I: kasA.
9) Very-long-chain 3-oxoacyl-[acyl-carrier protein] => Very-long-chain (3R)-3-hydroxyacyl-[acyl-carrier protein]. Very-long-chain (3R)-3-hydroxyacyl-[acyl-carrier protein] + NADP+ <=> Very-long-chain 3-oxoacyl-[acyl-carrier protein] + NADPH + H+ (R13263, EC 1.1.1.-). Catalysed by meromycolic acid 3-oxoacyl-[acyl-carrier protein] reductase: fabG1.
10) Very-long-chain (3R)-3-hydroxyacyl-[acyl-carrier protein] => Very-long-chain trans-2-enoyl-[acyl-carrier protein]. Very-long-chain (3R)-3-hydroxyacyl-[acyl-carrier protein] <=> Very-long-chain trans-2-enoyl-[acyl-carrier protein] + H2O (R13264, EC 4.2.1.-). Catalysed by meromycolic acid (3R)-3-hydroxyacyl-[acyl-carrier protein] dehydratase HadA: BCGMEX_0655; meromycolic acid (3R)-3-hydroxyacyl-[acyl-carrier protein] dehydratase HadB: BCGMEX_0656.
11) Very-long-chain trans-2-enoyl-[acyl-carrier protein] => Very-long-chain acyl-[acyl-carrier protein]. Very-long-chain acyl-[acyl-carrier protein] + NAD+ <=> Very-long-chain trans-2-enoyl-[acyl-carrier protein] + NADH + H+ (R13265, EC 1.3.1.118). Catalysed by meromycolic acid enoyl-[acyl-carrier protein] reductase: inhA.
12) From the product of step 2: Ultra-long-chain mono-unsaturated acyl-[acyl-carrier protein] + Malonyl-[acyl-carrier protein] => Ultra-long-chain mono-unsaturated 3-oxo-fatty acyl-[acyl-carrier protein]. Ultra-long-chain mono-unsaturated acyl-[acyl-carrier protein] + Malonyl-[acyl-carrier protein] <=> Ultra-long-chain mono-unsaturated 3-oxo-fatty acyl-[acyl-carrier protein] + CO2 + Acyl-carrier protein (R13266, EC 2.3.1.293). Catalysed by meromycolic acid 3-oxoacyl-[acyl-carrier protein] synthase I: kasA.
13) Ultra-long-chain mono-unsaturated 3-oxo-fatty acyl-[acyl-carrier protein] => Ultra-long-chain mono-unsaturated (3R)-3-hydroxyacyl-[acyl-carrier protein]. Ultra-long-chain mono-unsaturated (3R)-3-hydroxyacyl-[acyl-carrier protein] + NADP+ <=> Ultra-long-chain mono-unsaturated 3-oxo-fatty acyl-[acyl-carrier protein] + NADPH + H+ (R13267, EC 1.1.1.-). Catalysed by meromycolic acid 3-oxoacyl-[acyl-carrier protein] reductase: fabG1.
14) Ultra-long-chain mono-unsaturated (3R)-3-hydroxyacyl-[acyl-carrier protein] => Ultra-long-chain mono-unsaturated trans-2-enoyl-[acyl-carrier protein]. Ultra-long-chain mono-unsaturated (3R)-3-hydroxyacyl-[acyl-carrier protein] <=> Ultra-long-chain mono-unsaturated trans-2-enoyl-[acyl-carrier protein] + H2O (R13268, EC 4.2.1.-). Catalysed by meromycolic acid (3R)-3-hydroxyacyl-[acyl-carrier protein] dehydratase HadA: BCGMEX_0655; meromycolic acid (3R)-3-hydroxyacyl-[acyl-carrier protein] dehydratase HadB: BCGMEX_0656.
15) Ultra-long-chain mono-unsaturated trans-2-enoyl-[acyl-carrier protein] => Ultra-long-chain mono-unsaturated acyl-[acyl-carrier protein]. Ultra-long-chain mono-unsaturated acyl-[acyl-carrier protein] + NAD+ <=> Ultra-long-chain mono-unsaturated trans-2-enoyl-[acyl-carrier protein] + NADH + H+ (R13269, EC 1.3.1.118). Catalysed by meromycolic acid enoyl-[acyl-carrier protein] reductase: inhA.
16) From the product of step 2: Ultra-long-chain di-unsaturated acyl-[acyl-carrier protein] + Malonyl-[acyl-carrier protein] => Ultra-long-chain di-unsaturated 3-oxo-fatty acyl-[acyl-carrier protein]. Ultra-long-chain di-unsaturated acyl-[acyl-carrier protein] + Malonyl-[acyl-carrier protein] <=> Ultra-long-chain di-unsaturated 3-oxo-fatty acyl-[acyl-carrier protein] + CO2 + Acyl-carrier protein (R13270, EC 2.3.1.294). Catalysed by meromycolic acid 3-oxoacyl-[acyl-carrier protein] synthase II: kasB (BCGMEX_2251).
17) Ultra-long-chain di-unsaturated 3-oxo-fatty acyl-[acyl-carrier protein] => Ultra-long-chain di-unsaturated (3R)-3-hydroxyacyl-[acyl-carrier protein]. Ultra-long-chain di-unsaturated (3R)-3-hydroxyacyl-[acyl-carrier protein] + NADP+ <=> Ultra-long-chain di-unsaturated 3-oxo-fatty acyl-[acyl-carrier protein] + NADPH + H+ (R13271, EC 1.1.1.-). Catalysed by meromycolic acid 3-oxoacyl-[acyl-carrier protein] reductase: fabG1.
18) Ultra-long-chain di-unsaturated (3R)-3-hydroxyacyl-[acyl-carrier protein] => Ultra-long-chain di-unsaturated trans-2-enoyl-[acyl-carrier protein]. Ultra-long-chain di-unsaturated (3R)-3-hydroxyacyl-[acyl-carrier protein] <=> Ultra-long-chain di-unsaturated trans-2-enoyl-[acyl-carrier protein] + H2O (R13272, EC 4.2.1.-). Catalysed by meromycolic acid (3R)-3-hydroxyacyl-[acyl-carrier protein] dehydratase HadB: BCGMEX_0656; meromycolic acid (3R)-3-hydroxyacyl-[acyl-carrier protein] dehydratase HadC: BCGMEX_0657; meromycolic acid (3R)-3-hydroxyacyl-[acyl-carrier protein] dehydratase HadD: BCGMEX_0518c.
19) Ultra-long-chain di-unsaturated trans-2-enoyl-[acyl-carrier protein] => Ultra-long-chain di-unsaturated acyl-[acyl-carrier protein]. Ultra-long-chain di-unsaturated acyl-[acyl-carrier protein] + NAD+ <=> Ultra-long-chain di-unsaturated trans-2-enoyl-[acyl-carrier protein] + NADH + H+ (R13273, EC 1.3.1.118). Catalysed by meromycolic acid enoyl-[acyl-carrier protein] reductase: inhA.

Reaction sequence 2
1) Very-long-chain acyl-CoA => Very-long-chain alpha-carboxyacyl-CoA. ATP + Very-long-chain acyl-CoA + HCO3- <=> ADP + Orthophosphate + Very-long-chain alpha-carboxyacyl-CoA (R13256, EC 6.4.1.-). Catalysed by acetyl-CoA/propionyl-CoA/long-chain acyl-CoA carboxylase, biotin carboxylase, biotin carboxyl carrier protein: accA3; long-chain acyl-CoA carboxylase carboxyl transferase subunit: accD4 (BCGMEX_3862c); propionyl-CoA/long-chain acyl-CoA carboxylase carboxyl transferase subunit: accD5 (BCGMEX_3307); acyl-CoA carboxylase epsilon subunit: BCGMEX_3308.
2) New starting compound: Meromycolic acid => Meromycoloyl-[acp Pks13]. ATP + Meromycolic acid + Acyl-carrier protein <=> AMP + Diphosphate + Meromycoloyl-[acp Pks13] (R13274, EC 6.2.1.-). Catalysed by fatty acyl-AMP ligase FadD32: fadD32 (BCGMEX_3864c).
3) Meromycoloyl-[acp Pks13] + Very-long-chain alpha-carboxyacyl-CoA + alpha,alpha-Trehalose => Trehalose mycolic-beta-ketoester. Meromycoloyl-[acp] + Very-long-chain alpha-carboxyacyl-CoA + alpha,alpha-Trehalose <=> Trehalose mycolic-beta-ketoester + CoA + CO2 + Acyl-carrier protein (R13275). Catalysed by polyketide synthase 13: pks13 (BCGMEX_3863c).
4) Trehalose mycolic-beta-ketoester => Trehalose monomycolate. Trehalose monomycolate + NADP+ <=> Trehalose mycolic-beta-ketoester + NADPH + H+ (R13276). Catalysed by mycolic acid reductase: BCGMEX_2521.
5) Trehalose monomycolate => Trehalose dimycolate. 2 Trehalose monomycolate <=> alpha,alpha-Trehalose + Trehalose dimycolate (R13277, EC 2.3.1.122). Catalysed by diacylglycerol O-acyltransferase / trehalose O-mycolyltransferase / mycolyltransferase Ag85: fbpC (BCGMEX_0133c), fbpB (BCGMEX_1904c), fbpA (BCGMEX_3867c).
6) From the product of step 4: Trehalose monomycolate => mAGP. Trehalose monomycolate + AGP <=> alpha,alpha-Trehalose + mAGP (R13278, EC 2.3.1.-). Catalysed by diacylglycerol O-acyltransferase / trehalose O-mycolyltransferase / mycolyltransferase Ag85: fbpC, fbpB, fbpA.
7) From the product of step 4: Trehalose monomycolate + D-Glucose => Glucose monomycolate. Trehalose monomycolate + D-Glucose <=> alpha,alpha-Trehalose + Glucose monomycolate (R13280, EC 2.3.1.-). Catalysed by diacylglycerol O-acyltransferase / trehalose O-mycolyltransferase / mycolyltransferase Ag85: fbpC, fbpB, fbpA.

Further reactions
- Trehalose dimycolate => Mycolic acid. Trehalose dimycolate + H2O <=> Mycolic acid + Trehalose monomycolate (R13279). Catalysed by trehalose dimycolate hydrolase: cut3 (BCGMEX_3515).
- Apo-[acyl-carrier protein] => Acyl-carrier protein. CoA + Apo-[acyl-carrier protein] <=> Adenosine 3',5'-bisphosphate + Acyl-carrier protein (R01625, EC 2.7.8.7). Catalysed by holo-[acyl-carrier protein] synthase: acpS (BCGMEX_2536c); enterobactin synthetase component D / holo-[acyl-carrier protein] synthase: BCGMEX_2805c.

Other genes on the map
- /: holo-[acyl-carrier protein] synthase [EC:6.3.2.14 2.7.8.7]
- BCGMEX_1378: Acyl carrier protein [K02078]
- acpP (BCGMEX_2249): Acyl carrier protein [K02078]
- desA1 (BCGMEX_0848c): putative acyl-[acyl-carrier protein] desaturase DESA1 (Acyl-[ACP] desaturase) [K03921; EC 1.14.19.2, 1.14.19.11, 1.14.19.26]
- desA2 (BCGMEX_1126): Putative acyl-[acyl-carrier protein] desaturase [K03922; EC 1.14.19.2, 1.14.19.-]
- umaA1 (BCGMEX_0480): Putative mycolic acid synthase [K26590; EC 2.1.1.-]
- pcaA (BCGMEX_0481c): Mycolic acid synthase [K26591]
- mmaA4 (BCGMEX_0662c): Methoxy mycolic acid synthase 4 [K26592]
- mmaA3 (BCGMEX_0663c): Methoxy mycolic acid synthase 3 [K26593]
- mmaA2 (BCGMEX_0664c): Methoxy mycolic acid synthase 2 [K26595]
- mmaA1 (BCGMEX_0665c): Methoxy mycolic acid synthase 1 [K26594; EC 2.1.1.-]
- cmaA2 (BCGMEX_0517c): Cyclopropane-fatty-acyl-phospholipid synthase 2 [K26596]
- fgd2 (BCGMEX_0136c): F420-dependent glucose-6-phosphate dehydrogenase [K00120; EC 1.1.98.-]

This pathway is Mycolic acid biosynthesis - Mycobacterium tuberculosis variant bovis BCG Mexico.
KEGG pathway mbm00074
Class: Metabolism > Lipid metabolism

Modules complete in this genome
- Mycolic acid biosynthesis, meromycolic acid + alpha-carboxyacyl-CoA + trehalose => TMM => TDM/mAGP/GMM (M00887)
- Meromycolic acid biosynthesis, initiation and elongation FAS II (KasA) (M00885)
- Meromycolic acid biosynthesis, initiation and elongation FAS II (KasA and KasB) (M00886)
